One subsystem of output_orthofinder_from_IAI1 (PaulineGHG/aucomana), a genome-scale metabolic model of an organism or community that the file does not name: 4 reactions and 6 genes.

reaction | equation | compartment | EC | gene rule | PMID
IMP dehydrogenase | NAD+ + IMP + H2O <=> XMP + NADH + H+ | cytosol | - | UTI89_C2826 | -
bifunctional UDP-sugar hydrolase and 5'-nucleotidase | XMP + H2O => xanthosine + phosphate | cytosol | - | (UTI89_C0669) or (UTI89_C0508) | -
purine-nucleoside phosphorylase | xanthosine + phosphate => xanthine + α-D-ribose-1-phosphate | cytosol | - | UTI89_C5155 | -
xanthine dehydrogenase | xanthine + H2O + NAD+ <=> urate + NADH + H+ | cytosol | - | (UTI89_C3251) or (UTI89_C3252) | -

Subsystem: inosine 5'-phosphate degradation